One subsystem of miBC2022_Pumilibacter_muris_CLA_AA_M08-draft (thh32/MiMiC2), a genome-scale metabolic model of an organism or community that the file does not name: 35 reactions and 9 genes.

1. ATP:pyruvate 2-O-phosphotransferase, EC 2.7.1.40
   H+ + ADP + Phosphoenolpyruvate → Pyruvate + ATP  (cytosol)
   Genes: NODE_2_length_407529_cov_358.911617_138719_137304
   KEGG R00200; MetaNetX MNXR103371

2. GTP:pyruvate 2-O-phosphotransferase, EC 2.7.1.40
   H+ + Phosphoenolpyruvate + GDP → Pyruvate + GTP  (cytosol)
   Genes: NODE_2_length_407529_cov_358.911617_138719_137304
   KEGG R00430; MetaNetX MNXR100460

3. UTP:pyruvate 2-O-phosphotransferase, EC 2.7.1.40
   H+ + UDP + Phosphoenolpyruvate → Pyruvate + UTP  (cytosol)
   Genes: NODE_2_length_407529_cov_358.911617_138719_137304
   KEGG R00659; MetaNetX MNXR103372

4. UTP:D-fructose-6-phosphate 1-phosphotransferase, EC 2.7.1.11
   UTP + D-fructose-6-phosphate → H+ + UDP + D-fructose-1,6-bisphosphate  (cytosol)
   Genes: NODE_4_length_220726_cov_371.739609_54558_53500 or NODE_6_length_177743_cov_364.781247_169239_170195
   KEGG R00769; MetaNetX MNXR106676

5. D-Fructose-1,6-bisphosphate 1-phosphohydrolase, EC 3.1.3.11
   H2O + D-fructose-1,6-bisphosphate → Phosphate + D-fructose-6-phosphate  (cytosol)
   Genes: NODE_2_length_407529_cov_358.911617_10828_8948
   KEGG R00762; MetaNetX MNXR106670

6. ATP:D-fructose-6-phosphate 1-phosphotransferase, EC 2.7.1.11
   ATP + D-fructose-6-phosphate → H+ + ADP + D-fructose-1,6-bisphosphate  (cytosol)
   Genes: NODE_4_length_220726_cov_371.739609_54558_53500 or NODE_6_length_177743_cov_364.781247_169239_170195
   KEGG R00756; MetaNetX MNXR106666

7. D-fructose-1,6-bisphosphate D-glyceraldehyde-3-phosphate-lyase (glycerone-phosphate-forming), EC 4.1.2.13, 4.1.2.7
   D-fructose-1,6-bisphosphate ⇌ Glycerone-phosphate + Glyceraldehyde3-phosphate  (cytosol)
   Genes: NODE_8_length_80376_cov_360.913262_5376_6293
   KEGG R01068; MetaNetX MNXR99459

8. D-glyceraldehyde-3-phosphate aldose-ketose-isomerase, EC 5.3.1.1
   Glyceraldehyde3-phosphate ⇌ Glycerone-phosphate  (cytosol)
   Genes: NODE_4_length_220726_cov_371.739609_9957_9214
   KEGG R01015; MetaNetX MNXR104918

9. Sedoheptulose 1,7-bisphosphate D-glyceraldehyde-3-phosphate-lyase, EC 4.1.2.13, 4.1.2.7
   Sedoheptulose 1,7-bisphosphate ⇌ Glycerone-phosphate + D-Erythrose4-phosphate  (cytosol)
   Genes: NODE_8_length_80376_cov_360.913262_5376_6293
   KEGG R01829; MetaNetX MNXR99461

10. D-Fructose 1-phosphate D-glyceraldehyde-3-phosphate-lyase, EC 4.1.2.13, 4.1.2.7
   D-fructose-1-phosphate ⇌ Glycerone-phosphate + D-Glyceraldehyde  (cytosol)
   Genes: NODE_8_length_80376_cov_360.913262_5376_6293
   KEGG R02568; MetaNetX MNXR99460

11. beta-D-fructose-1,6-bisphosphate D-glyceraldehyde-3-phosphate-lyase (glycerone-phosphate-forming), EC 4.1.2.13, 4.1.2.7
   1,6-di-O-phosphonato-beta-D-fructofuranose ⇌ Glycerone-phosphate + Glyceraldehyde3-phosphate  (cytosol)
   Genes: NODE_8_length_80376_cov_360.913262_5376_6293

12. D-Glyceraldehyde-3-phosphate:NAD+ oxidoreductase(phosphorylating), EC 1.2.1.12
   Phosphate + NAD + Glyceraldehyde3-phosphate ⇌ H+ + NADH + 1,3-Bisphospho-D-glycerate  (cytosol)
   Genes: NODE_8_length_80376_cov_360.913262_2743_1754
   KEGG R01061; MetaNetX MNXR100040

13. ATP:3-phospho-D-glycerate 1-phosphotransferase, EC 2.7.2.3
   ATP + 3-Phosphoglycerate ⇌ ADP + 1,3-Bisphospho-D-glycerate  (cytosol)
   Genes: NODE_1_length_542186_cov_348.989008_223081_224382
   KEGG R01512; MetaNetX MNXR102538

14. CTP:D-fructose-6-phosphate 1-phosphotransferase, EC 2.7.1.11
   CTP + D-fructose-6-phosphate → H+ + CDP + D-fructose-1,6-bisphosphate  (cytosol)
   Genes: NODE_4_length_220726_cov_371.739609_54558_53500 or NODE_6_length_177743_cov_364.781247_169239_170195
   KEGG R00767; MetaNetX MNXR106674

15. CTP:pyruvate 2-O-phosphotransferase, EC 2.7.1.40
   H+ + Phosphoenolpyruvate + CDP → Pyruvate + CTP  (cytosol)
   Genes: NODE_2_length_407529_cov_358.911617_138719_137304
   KEGG R00572; MetaNetX MNXR103373

16. CTP:Sedoheptulose 7-phosphate 1-phosphotransferase, EC 2.7.1.11
   CTP + Sedoheptulose7-phosphate → H+ + CDP + Sedoheptulose 1,7-bisphosphate  (cytosol)
   Genes: NODE_4_length_220726_cov_371.739609_54558_53500 or NODE_6_length_177743_cov_364.781247_169239_170195

17. CTP:D-Tagatose 6-phosphate 1-phosphotransferase, EC 2.7.1.11
   CTP + D-Tagatose 6-phosphate → H+ + CDP + D-Tagatose 1,6-biphosphate  (cytosol)
   Genes: NODE_4_length_220726_cov_371.739609_54558_53500 or NODE_6_length_177743_cov_364.781247_169239_170195
   KEGG R03237; MetaNetX MNXR108039

18. CTP:D-fructose-6-phosphate 1-phosphotransferase, EC 2.7.1.11
   CTP + 6-O-phosphonato-beta-D-fructofuranose → H+ + CDP + 1,6-di-O-phosphonato-beta-D-fructofuranose  (cytosol)
   Genes: NODE_4_length_220726_cov_371.739609_54558_53500 or NODE_6_length_177743_cov_364.781247_169239_170195

19. beta-D-Fructose 1,6-bisphosphate 1-phosphohydrolase, EC 3.1.3.11
   H2O + 1,6-di-O-phosphonato-beta-D-fructofuranose → Phosphate + 6-O-phosphonato-beta-D-fructofuranose  (cytosol)
   Genes: NODE_2_length_407529_cov_358.911617_10828_8948

20. UTP:D-fructose-6-phosphate 1-phosphotransferase, EC 2.7.1.11
   UTP + 6-O-phosphonato-beta-D-fructofuranose → H+ + UDP + 1,6-di-O-phosphonato-beta-D-fructofuranose  (cytosol)
   Genes: NODE_4_length_220726_cov_371.739609_54558_53500 or NODE_6_length_177743_cov_364.781247_169239_170195

21. Fructose-bisphosphatase, EC 3.1.3.11
   H2O + 1,6-di-O-phosphonato-beta-D-fructofuranose → Phosphate + D-fructose-6-phosphate  (cytosol)
   Genes: NODE_2_length_407529_cov_358.911617_10828_8948

22. ITP:D-fructose-6-phosphate 1-phosphotransferase, EC 2.7.1.11
   ITP + D-fructose-6-phosphate → H+ + IDP + D-fructose-1,6-bisphosphate  (cytosol)
   Genes: NODE_4_length_220726_cov_371.739609_54558_53500 or NODE_6_length_177743_cov_364.781247_169239_170195
   KEGG R00770; MetaNetX MNXR106677

23. ITP:pyruvate 2-O-phosphotransferase, EC 2.7.1.40
   H+ + Phosphoenolpyruvate + IDP → Pyruvate + ITP  (cytosol)
   Genes: NODE_2_length_407529_cov_358.911617_138719_137304
   KEGG R00724; MetaNetX MNXR103374

24. ITP:Sedoheptulose 7-phosphate 1-phosphotransferase, EC 2.7.1.11
   ITP + Sedoheptulose7-phosphate → H+ + IDP + Sedoheptulose 1,7-bisphosphate  (cytosol)
   Genes: NODE_4_length_220726_cov_371.739609_54558_53500 or NODE_6_length_177743_cov_364.781247_169239_170195

25. ITP:D-Tagatose 6-phosphate 1-phosphotransferase, EC 2.7.1.11
   ITP + D-Tagatose 6-phosphate → H+ + IDP + D-Tagatose 1,6-biphosphate  (cytosol)
   Genes: NODE_4_length_220726_cov_371.739609_54558_53500 or NODE_6_length_177743_cov_364.781247_169239_170195
   KEGG R03239; MetaNetX MNXR108041

26. ITP:D-fructose-6-phosphate 1-phosphotransferase, EC 2.7.1.11
   ITP + 6-O-phosphonato-beta-D-fructofuranose → H+ + IDP + 1,6-di-O-phosphonato-beta-D-fructofuranose  (cytosol)
   Genes: NODE_4_length_220726_cov_371.739609_54558_53500 or NODE_6_length_177743_cov_364.781247_169239_170195

27. ATP:D-fructose-6-phosphate 1-phosphotransferase, EC 2.7.1.11
   ATP + 6-O-phosphonato-beta-D-fructofuranose → H+ + ADP + 1,6-di-O-phosphonato-beta-D-fructofuranose  (cytosol)
   Genes: NODE_4_length_220726_cov_371.739609_54558_53500 or NODE_6_length_177743_cov_364.781247_169239_170195

28. UTP:Sedoheptulose 7-phosphate 1-phosphotransferase, EC 2.7.1.11
   UTP + Sedoheptulose7-phosphate → H+ + UDP + Sedoheptulose 1,7-bisphosphate  (cytosol)
   Genes: NODE_4_length_220726_cov_371.739609_54558_53500 or NODE_6_length_177743_cov_364.781247_169239_170195

29. UTP:D-Tagatose 6-phosphate 1-phosphotransferase, EC 2.7.1.11
   UTP + D-Tagatose 6-phosphate → H+ + UDP + D-Tagatose 1,6-biphosphate  (cytosol)
   Genes: NODE_4_length_220726_cov_371.739609_54558_53500 or NODE_6_length_177743_cov_364.781247_169239_170195
   KEGG R03238; MetaNetX MNXR108040

30. dATP:pyruvate 2-O-phosphotransferase, EC 2.7.1.40
   H+ + Phosphoenolpyruvate + dADP → Pyruvate + dATP  (cytosol)
   Genes: NODE_2_length_407529_cov_358.911617_138719_137304
   KEGG R01138; MetaNetX MNXR97145

31. 2-Phospho-D-glycerate 2,3-phosphomutase, EC 5.4.2.12
   2-Phospho-D-glycerate ⇌ 3-Phosphoglycerate  (cytosol)
   Genes: NODE_4_length_220726_cov_371.739609_9141_7648
   KEGG R01518; MetaNetX MNXR102547

32. ATP:Sedoheptulose 7-phosphate 1-phosphotransferase, EC 2.7.1.11
   ATP + Sedoheptulose7-phosphate → H+ + ADP + Sedoheptulose 1,7-bisphosphate  (cytosol)
   Genes: NODE_4_length_220726_cov_371.739609_54558_53500 or NODE_6_length_177743_cov_364.781247_169239_170195
   KEGG R01843; MetaNetX MNXR102510

33. dGTP:pyruvate 2-O-phosphotransferase, EC 2.7.1.40
   H+ + Phosphoenolpyruvate + dGDP → Pyruvate + dGTP  (cytosol)
   Genes: NODE_2_length_407529_cov_358.911617_138719_137304
   KEGG R01858; MetaNetX MNXR95613

34. NTP:pyruvate O2-phosphotransferase, EC 2.7.1.40
   H+ + Phosphoenolpyruvate + NDP → Pyruvate + NTP  (cytosol)
   Genes: NODE_2_length_407529_cov_358.911617_138719_137304
   KEGG R02320; MetaNetX MNXR107441

35. ATP:D-tagatose-6-phosphate 1-phosphotransferase, EC 2.7.1.11
   ATP + D-Tagatose 6-phosphate → H+ + ADP + D-Tagatose 1,6-biphosphate  (cytosol)
   Genes: NODE_4_length_220726_cov_371.739609_54558_53500 or NODE_6_length_177743_cov_364.781247_169239_170195
   KEGG R03236; MetaNetX MNXR102509

Genes: NODE_2_length_407529_cov_358.911617_138719_137304, NODE_4_length_220726_cov_371.739609_54558_53500, NODE_6_length_177743_cov_364.781247_169239_170195, NODE_2_length_407529_cov_358.911617_10828_8948, NODE_4_length_220726_cov_371.739609_9957_9214, NODE_8_length_80376_cov_360.913262_2743_1754, NODE_8_length_80376_cov_360.913262_5376_6293, NODE_1_length_542186_cov_348.989008_223081_224382, NODE_4_length_220726_cov_371.739609_9141_7648

Subsystem: glycolysis II (from fructose 6-phosphate)